One subsystem of AGORA2 Streptococcus pneumoniae GA47439, a genome-scale metabolic model of Streptococcus pneumoniae GA47439, version 2.01: 9 reactions and 1 gene.

1. 1-deoxy-D-xylulose 5-phosphate synthase, EC 4.1.3.37
   Glyceraldehyde 3-phosphate + H+ + Pyruvate => CO2 + 1-deoxy-D-xylulose 5-phosphate  (cytosol)

2. 1-deoxy-D-xylulose reductoisomerase, EC 1.1.1.267
   1-deoxy-D-xylulose 5-phosphate + H+ + NADPH => 2-C-methyl-D-erythritol 4-phosphate + NADP+  (cytosol)

3. 2-C-methyl-D-erythritol 4-phosphate cytidylyltransferase, EC 2.7.7.60
   2-C-methyl-D-erythritol 4-phosphate + CTP + H+ => 4-(cytidine 5-diphospho)-2-C-methyl-D-erythritol + Diphosphate  (cytosol)
   Genes: SPAR119_RS08690

4. 4-(cytidine 5-diphospho)-2-C-methyl-D-erythritol kinase, EC 2.7.1.148
   4-(cytidine 5-diphospho)-2-C-methyl-D-erythritol + ATP => 2-phospho-4-(cytidine 5-diphospho)-2-C-methyl-D-erythritol + ADP + H+  (cytosol)

5. 2-C-methyl-D-erythritol 2,4-cyclodiphosphate synthase, EC 4.6.1.12
   2-phospho-4-(cytidine 5-diphospho)-2-C-methyl-D-erythritol => 2-C-methyl-D-erythritol 2,4-cyclodiphosphate + CMP  (cytosol)

6. 2C-methyl-D-erythritol 2,4 cyclodiphosphate dehydratase, EC 1.17.7.1
   2-C-methyl-D-erythritol 2,4-cyclodiphosphate + NADH => 1-hydroxy-2-methyl-2-(E)-butenyl 4-diphosphate + H2O + NAD+  (cytosol)

7. 1-hydroxy-2-methyl-2-(E)-butenyl 4-diphosphate reductase (dmpp), EC 1.17.1.2
   1-hydroxy-2-methyl-2-(E)-butenyl 4-diphosphate + H+ + NADH => Dimethylallyl diphosphate + H2O + NAD+  (cytosol)

8. prenyl transferase, EC 2.5.1.30
   Farnesyl diphosphate + 4 Isopentenyl diphosphate => all-trans-Heptaprenyl diphosphate + 4 Diphosphate  (cytosol)

9. all-trans-Heptaprenyltransferase, EC 2.5.1.90
   all-trans-Heptaprenyl diphosphate + Isopentenyl diphosphate => all-trans-Octaprenyl diphosphate + Diphosphate  (cytosol)

Subsystem: Terpenoid backbone biosynthesis